Cardiolipin Biosynthesis CL(a-13:0/a-15:0/a-17:0/i-14:0) (SMP0044029, PW044933)

Organism: Homo sapiens
Category: Disease

Description
Cardiolipin (CL) is an important component of the inner mitochondrial membrane where it constitutes about 20% of the total lipid composition. It is essential for the optimal function of numerous enzymes that are involved in mitochondrial energy metabolism. (Wikipedia) Cardiolipin biosynthesis occurs mainly in the mitochondria, but there also exists an alternative synthesis route for CDP-diacylglycerol that takes place in the endoplasmic reticulum. This second route may supplement this pathway. All membrane-localized enzymes are coloured dark green in the image. First, dihydroxyacetone phosphate (or glycerone phosphate) from glycolysis is used by the cytosolic enzyme glycerol-3-phosphate dehydrogenase [NAD(+)] to synthesize sn-glycerol 3-phosphate. Second, the mitochondrial outer membrane enzyme glycerol-3-phosphate acyltransferase esterifies an acyl-group to the sn-1 position of sn-glycerol 3-phosphate to form 1-acyl-sn-glycerol 3-phosphate (lysophosphatidic acid or LPA). Third, the enzyme 1-acyl-sn-glycerol-3-phosphate acyltransferase converts LPA into phosphatidic acid (PA or 1,2-diacyl-sn-glycerol 3-phosphate) by esterifying an acyl-group to the sn-2 position of the glycerol backbone. PA is then transferred to the inner mitochondrial membrane to continue cardiolipin synthesis. Fourth, magnesium-dependent phosphatidate cytidylyltransferase catalyzes the conversion of PA into CDP-diacylglycerol. Fifth, CDP-diacylglycerol--glycerol-3-phosphate 3-phosphatidyltransferase synthesizes phosphatidylglycerophosphate (PGP). Sixth, phosphatidylglycerophosphatase and protein-tyrosine phosphatase dephosphorylates PGP to form phosphatidylglycerol (PG). Last, cardiolipin synthase catalyzes the synthesis of cardiolipin by transferring a phosphatidyl group from a second CDP-diacylglycerol to PG. It requires a divalent metal cation cofactor. Newly synthesized cardiolipins undergo remodeling, a process carried out by the enzyme tafazzin. A mutated tafazzin gene disrupts this post-synthetic remodeling and causes Barth syndrome (BTHS), an X-linked human disease (PMID: 16973164). BTHS patients seem to lack acyl specificity and consequently, many potential cardiolipin species can exist (PMID: 16226238).

Reactions and transport
1. NADH + Dihydroxyacetone phosphate + Hydrogen Ion => NAD + Glycerol 3-phosphate; catalyst: Glycerol-3-phosphate dehydrogenase [NAD(+)], cytoplasmic (GPD1)
2. Anteisotridecanoyl-CoA + Glycerol 3-phosphate => Coenzyme A + LPA(a-13:0/0:0); catalyst: Glycerol-3-phosphate acyltransferase 1, mitochondrial (GPAM)
3. Anteisopentadecanoyl-CoA + LPA(a-13:0/0:0) => Coenzyme A + PA(a-13:0/a-15:0); catalyst: 1-acyl-sn-glycerol-3-phosphate acyltransferase epsilon (AGPAT5)
4. Cytidine triphosphate + PA(a-13:0/a-15:0) => CDP-DG(a-13:0/a-15:0) + Pyrophosphate; catalyst: Phosphatidate cytidylyltransferase 2 (CDS2); EC 2.7.7.41
5. CDP-DG(a-13:0/a-15:0) + Glycerol 3-phosphate => Cytidine monophosphate + PGP(a-13:0/a-15:0); catalyst: CDP-diacylglycerol--glycerol-3-phosphate 3-phosphatidyltransferase, mitochondrial (PGS1); EC 2.7.8.5
6. Water + PGP(a-13:0/a-15:0) => PG(a-13:0/a-15:0) + Phosphate; catalyst: Phosphatidylglycerophosphatase and protein-tyrosine phosphatase 1 (PTPMT1)
7. PG(a-13:0/a-15:0) + CDP-DG(a-17:0/i-14:0) => CL(a-13:0/a-15:0/a-17:0/i-14:0) + Cytidine monophosphate; catalyst: Cardiolipin synthase (CRLS1)

Linked pathways
Glycolysis via Dihydroxyacetone phosphate

Proteins
Phosphatidate cytidylyltransferase 2 (CDS2, O95674); Cardiolipin synthase (CRLS1, Q9UJA2); CDP-diacylglycerol--glycerol-3-phosphate 3-phosphatidyltransferase, mitochondrial (PGS1, Q32NB8); Glycerol-3-phosphate acyltransferase 1, mitochondrial (GPAM, Q9HCL2); Glycerol-3-phosphate dehydrogenase [NAD(+)], cytoplasmic (GPD1, P21695); Phosphatidylglycerophosphatase and protein-tyrosine phosphatase 1 (PTPMT1, Q8WUK0); 1-acyl-sn-glycerol-3-phosphate acyltransferase epsilon (AGPAT5, Q9NUQ2)

Metabolites
Anteisopentadecanoyl-CoA; Anteisotridecanoyl-CoA; CDP-DG(a-13:0/a-15:0); CDP-DG(a-17:0/i-14:0); CL(a-13:0/a-15:0/a-17:0/i-14:0); Coenzyme A; Cytidine monophosphate; Cytidine triphosphate; Dihydroxyacetone phosphate; Glycerol 3-phosphate; Hydrogen Ion; LPA(a-13:0/0:0); NAD; NADH; PA(a-13:0/a-15:0); PG(a-13:0/a-15:0); PGP(a-13:0/a-15:0); Phosphate; Pyrophosphate; Water

References
PMID 16678169, PMID 21173190, PMID 22409430, PMID 18238778, PMID 16460752, PMID 24549054, PMID 7772607, PMID 14702039, PMID 17974005